A KEGG organism pathway
Organism: Acidimicrobium ferrooxidans (Prokaryotes > Bacteria > Actinomycetota > Acidimicrobium)
Genes are placed on KEGG's reference pathway by orthology. The organism may not use every step.
Only part of this genome's gene assignments is listed here.

## Reactions
- Hydrogen sulfide => L-Cysteine. O-Acetyl-L-serine + Hydrogen sulfide <=> L-Cysteine + Acetate (R00897, EC 2.5.1.47). Catalysed by cysteine synthase: Afer_0269, Afer_1336.

The pathway described above: Sulfur cycle - Acidimicrobium ferrooxidans
KEGG pathway afo01320
Class: Pathway map

Sulfur is one of the six most common chemical elements CHNOPS that constitute living organisms. This map shows a biogeochemical cycle of sulfur compounds and how different microorganisms are responsible for chemical transformations under different environments including atmospheric, hydrospheric and lithospheric environments. Details of chemical reactions and responsible enzymes are shown in map00920 for Sulfur metabolism. Here chemical transformations are represented by KEGG modules, including sulfur reduction from elemental sulfur to hydrogen sulfide by sulfur-reducing bacteria and archaea, sulfide oxidation from hydrogen sulfide to elemental sulfur by sulfur-oxidizing phototrophs, sulfur oxidataion from thiosulfate to sulfate by sulfur-oxidizing chemotrophs, dissimilatory sulfate reduction by sulfate-reducing bacteria and archaea, and assimilatory sulfate reduction by both prokaryotes and eukaryotes excluding animals.

## Modules complete in this genome
- Cysteine biosynthesis, serine => cysteine (M00021)
